One subsystem of AGORA2 Pseudomonas stutzeri CCUG 29243, a genome-scale metabolic model of Pseudomonas stutzeri CCUG 29243, version 2.01: 17 reactions and 25 genes.
Reactions are grouped by the subsystem they have in other AGORA2 strains.

reaction | equation | compartment | EC | gene rule | PMID
Cinnamate dioxygenase | trans-Cinnamate + proton + Nicotinamide adenine dinucleotide - reduced + O2 → cis-3-(3-carboxyethenyl)-3,5-cyclohexadiene-1,2-diol + Nicotinamide adenine dinucleotide | cytoplasm | 1.14.12.19, 1.14.12.- | A458_RS28470 | -
3-deoxy-D-arabino-heptulosonate 7-phosphate synthetase | D-Erythrose 4-phosphate + Water + Phosphoenolpyruvate → 2-Dehydro-3-deoxy-D-arabino-heptonate 7-phosphate + hydrogenphosphate | cytoplasm | 4.1.2.15 | unknown gene and (A458_RS32410 or A458_RS28845) and A458_RS35105 | -
3-dehydroquinate synthase | 2-Dehydro-3-deoxy-D-arabino-heptonate 7-phosphate → 3-Dehydroquinate + hydrogenphosphate | cytoplasm | 4.2.3.4 | A458_RS40405 | -
3-dehydroquinate dehydratase, irreversible | 3-Dehydroquinate → 3-Dehydroshikimate + Water | cytoplasm | 4.2.1.10 | A458_RS26075 | -
shikimate dehydrogenase | 3-Dehydroshikimate + proton + Nicotinamide adenine dinucleotide phosphate - reduced ⇌ Nicotinamide adenine dinucleotide phosphate + Shikimate | cytoplasm | 1.1.1.25 | A458_RS21995 | -
shikimate kinase | ATP + Shikimate → ADP + proton + Shikimate 5-phosphate | cytoplasm | 2.7.1.71 | 1196835.3.3737_1.peg | -
3-phosphoshikimate 1-carboxyvinyltransferase | Phosphoenolpyruvate + Shikimate 5-phosphate ⇌ 5-O-(1-Carboxyvinyl)-3-phosphoshikimate + hydrogenphosphate | cytoplasm | 2.5.1.19 | 1196835.3.2498_23.peg | -
chorismate synthase | 5-O-(1-Carboxyvinyl)-3-phosphoshikimate → chorismate + hydrogenphosphate | cytoplasm | 4.2.3.5 | 1196835.3.2606_9.peg | -
chorismate mutase | chorismate → Prephenate | cytoplasm | 5.4.99.5 | 1196835.3.2500_10_13.peg | -
L-arogenate:2-oxoglutarate aminotransferase | L-Arogenate + Oxaloacetate ⇌ L-aspartate + Prephenate | cytoplasm | 2.6.1.57 | 1196835.3.2494_21.peg or 1196835.3.2499_17.peg or 1196835.3.2707_21.peg or 1196835.3.2887_21.peg or 1196835.3.3168_16.peg or 1196835.3.3326_20.peg or 1196835.3.4070_21.peg or 1196835.3.4084_21.peg or 1196835.3.737_21.peg or 1196835.3.859_21.peg | -
prephenate dehydratase | proton + Prephenate → Carbon dioxide + Water + keto-phenylpyruvate | cytoplasm | 4.2.1.51 | 1196835.3.2500_10_13.peg | -
Phenylalanine Transaminase | 2-Oxoglutarate + L-phenylalanine ⇌ L-glutamate + keto-phenylpyruvate | cytoplasm | 2.6.1.1, 2.6.1.42, 2.6.1.5, 2.6.1.57, 2.6.1.58, 2.6.1.9 | 1196835.3.2494_21.peg or 1196835.3.2499_17.peg or 1196835.3.2707_21.peg or 1196835.3.2887_21.peg or 1196835.3.3168_16.peg or 1196835.3.3326_20.peg or 1196835.3.4070_21.peg or 1196835.3.4084_21.peg or 1196835.3.737_21.peg or 1196835.3.859_21.peg | -
Phenylpyruvate:Oxygen Oxidoreductase (Hydroxylating, Decarboxylating) | O2 + keto-phenylpyruvate → 2-Hydroxyphenylacetate + Carbon dioxide | cytoplasm | 1.13.11.27 | A458_RS39240 or A458_RS42085 | -
4-hydroxy-2-oxopentanoate aldolase | 4-Hydroxy-2-oxopentanoate → Acetaldehyde + Pyruvate | cytoplasm | 4.1.3.39 | A458_RS28275 | -
L-Phenylalanine,tetrahydrobiopterin:oxygen oxidoreductase | O2 + L-phenylalanine + 5,6,7,8-tetrahydrobiopterin → 6,7-dihydrobiopterin + Water + L-tyrosine | cytoplasm | 1.14.16.1 | A458_RS25390 | -
L-Phenylalanine, Tetrahydrobiopterin:Oxygen Oxidoreductase (4-Hydroxylating) | O2 + L-phenylalanine + 5,6,7,8-tetrahydrobiopterin → 4a-hydroxytetrahydrobiopterin + L-tyrosine | cytoplasm | - | A458_RS25390 | -
Phenylpropanoate Dioxygenase | proton + Nicotinamide adenine dinucleotide - reduced + O2 + Phenylpropanoate → cis-3-(3-carboxyethyl)-3,5-cyclohexadiene-1,2-diol + Nicotinamide adenine dinucleotide | cytoplasm | 1.14.12.19 | A458_RS28470 | -

Genes: 1196835.3.2500_10_13.peg, 1196835.3.2606_9.peg, A458_RS28470, A458_RS32410, A458_RS28845, A458_RS35105, A458_RS40405, A458_RS26075, A458_RS28275, 1196835.3.2494_21.peg, 1196835.3.2499_17.peg, 1196835.3.2707_21.peg, 1196835.3.2887_21.peg, 1196835.3.3168_16.peg, 1196835.3.3326_20.peg, 1196835.3.4070_21.peg, 1196835.3.4084_21.peg, 1196835.3.737_21.peg, 1196835.3.859_21.peg, A458_RS25390, A458_RS39240, A458_RS42085, 1196835.3.2498_23.peg, A458_RS21995, 1196835.3.3737_1.peg

Subsystem: Phenylalanine metabolism